Fructose and mannose metabolism in Lactiplantibacillus plantarum
Subsystem of Lactobacillus plantarum strain 2003wt genome assembly (Tjmoutinho/Lactobacillus), a genome-scale metabolic model of Lactiplantibacillus plantarum. It holds 7 reactions and 7 genes.
The model file names no subsystems; reactions are grouped by the subsystem or pathway that their identifiers have in BiGG, VMH, KEGG or MetaCyc, so a group may be only a fragment of its pathway.

1. D-sorbitol-6-phosphate:NAD 2-oxidoreductase (rxn03886_c), EC 1.1.1.140
   NAD + Sorbitol 6-phosphate <=> NADH + H+ + D-fructose-6-phosphate  (cytosol)
   Genes: 1590_._550_._peg_._2199 or 1590_._550_._peg_._2199

2. ATP:6-deoxy-L-galactose 1-phosphotransferase (rxn02262_c), EC 2.7.1.52
   ATP + L-Fucose <=> ADP + H+ + L-Fucose 1-phosphate  (cytosol)
   Genes: 1590_._550_._peg_._873

3. ATP:D-fructose 1-phosphotransferase (rxn00627_c), EC 2.7.1.3
   ATP + D-Fructose <=> ADP + H+ + D-fructose-1-phosphate  (cytosol)
   Genes: 1590_._550_._peg_._3236

4. ATP:D-fructose-1-phosphate 6-phosphotransferase (rxn01492_c), EC 2.7.1.56
   ATP + D-fructose-1-phosphate <=> ADP + H+ + D-fructose-1,6-bisphosphate  (cytosol)
   Genes: 1590_._550_._peg_._873 or 1590_._550_._peg_._534

5. D-Fructose 1-phosphate D-glyceraldehyde-3-phosphate-lyase (rxn01870_c), EC 4.1.2.13
   D-fructose-1-phosphate <=> Glycerone-phosphate + D-Glyceraldehyde  (cytosol)
   Genes: 1590_._550_._peg_._2155

6. L-Rhamnulose-1-phosphate lactaldehyde-lyase (rxn01621_c), EC 4.1.2.19
   L-Rhamnulose 1-phosphate <=> Glycerone-phosphate + L-Lactaldehyde  (cytosol)
   Genes: 1590_._550_._peg_._2513

7. ATP:D-glyceraldehyde 3-phosphotransferase (rxn00780_c), EC 2.7.1.28
   ATP + D-Glyceraldehyde <=> ADP + H+ + Glyceraldehyde3-phosphate  (cytosol)
   Genes: 1590_._550_._peg_._1600

Genes: 1590_._550_._peg_._1600, 1590_._550_._peg_._873, 1590_._550_._peg_._534, 1590_._550_._peg_._2199, 1590_._550_._peg_._3236, 1590_._550_._peg_._2155, 1590_._550_._peg_._2513